Phenylalanine, tyrosine and tryptophan biosynthesis in Clostridium thermopalmarium
Subsystem of 179628.0 (lanl/friendlyNets), a genome-scale metabolic model of Clostridium thermopalmarium. It holds 11 reactions and 10 genes.
The model file names no subsystems; reactions are grouped by the subsystem or pathway that their identifiers have in BiGG, VMH, KEGG or MetaCyc, so a group may be only a fragment of its pathway.

1. ATP:shikimate 3-phosphotransferase, EC 2.7.1.71
   Shikimate + ATP -> 3-phosphoshikimate + ADP + H+  (cytosol)
   Genes: WP_061857683.1

2. Phosphoenolpyruvate:3-phosphoshikimate 5-O-(1-carboxyvinyl)-transferase, EC 2.5.1.19
   Phosphoenolpyruvate + 3-phosphoshikimate <-> Phosphate + 5-O--1-Carboxyvinyl-3-phosphoshikimate  (cytosol)
   Genes: WP_082787822.1

3. 5-O-(1-Carboxyvinyl)-3-phosphoshikimate phosphate-lyase (chorismate-forming), EC 4.2.3.5
   5-O--1-Carboxyvinyl-3-phosphoshikimate -> Phosphate + Chorismate  (cytosol)
   Genes: WP_061857686.1

4. Chorismate pyruvatemutase, EC 5.4.99.5
   Chorismate -> Prephenate  (cytosol)
   Genes: WP_061857685.1 or WP_061857685.1

5. Prephenate:NAD+ oxidoreductase(decarboxylating), EC 1.3.1.12
   Prephenate + NAD -> p-hydroxyphenylpyruvate + NADH + CO2  (cytosol)
   Genes: WP_061857689.1 or WP_082787822.1

6. Prephenate:NADP+ oxidoreductase(decarboxylating), EC 1.3.1.13
   NADP + Prephenate -> NADPH + CO2 + p-hydroxyphenylpyruvate  (cytosol)
   Genes: WP_061857689.1

7. prephenate hydro-lyase (decarboxylating; phenylpyruvate-forming), EC 4.2.1.51, 4.2.1.91
   H+ + Prephenate -> Phenylpyruvate + H2O + CO2  (cytosol)
   Genes: WP_061857685.1 or WP_061857685.1

8. Shikimate:NADP+ 3-oxidoreductase, EC 1.1.1.25, 1.1.1.282
   NADP + Shikimate <-> 3-Dehydroshikimate + NADPH + H+  (cytosol)
   Genes: WP_061857684.1

9. Phosphoenolpyruvate:D-erythrose-4-phosphate C-(1-carboxyvinyl)transferase (phosphate hydrolysing, 2-carboxy-2-oxoethyl-forming), EC 2.5.1.54, 4.1.2.15
   H2O + Phosphoenolpyruvate + D-Erythrose4-phosphate -> Phosphate + DAHP  (cytosol)
   Genes: WP_061857361.1 or WP_061857690.1

10. 2-Dehydro-3-deoxy-D-arabino-heptonate 7-phosphate phosphate-lyase (cyclyzing), EC 4.2.3.4
   DAHP -> 5-Dehydroquinate + Phosphate  (cytosol)
   Genes: WP_061857688.1

11. 3-Dehydroquinate hydro-lyase, EC 4.2.1.10
   5-Dehydroquinate -> H2O + 3-Dehydroshikimate  (cytosol)
   Genes: WP_061857682.1

Genes: WP_061857683.1, WP_061857689.1, WP_082787822.1, WP_061857688.1, WP_061857685.1, WP_061857684.1, WP_061857686.1, WP_061857682.1, WP_061857361.1, WP_061857690.1